v4.1.2 (Halion1/dFBA-Y.lipo): Oxidative phosphorylation
Organism: Yarrowia lipolytica
16 reactions and 64 genes.

- ADP [mitochondrion] + 3 H+ [cytoplasm] + phosphate [mitochondrion] -> ATP [mitochondrion] + 2 H+ [mitochondrion] + H2O [mitochondrion]. ATP synthase (EC 3.6.3.14), encoded by NP_075432 and NP_075433 and NP_075437 and YALI0F03179g and YALI0F02893g and YALI0D22022g and YALI0D12584g and YALI0D11814g and YALI0B06831g and YALI0F04774g and YALI0B03982g and YALI0D17490g and YALI0F20306g and YALI0E32164g. PMID 6223276, 10576729. Reaction included due to orthology and bidirectional BLAST with S. cerevisiae gene, added by getModelFromHomology, manual curated grRules
- ATP [cytoplasm] + H2O [cytoplasm] -> ADP [cytoplasm] + H+ [extracellular] + phosphate [cytoplasm]. ATPase, cytosolic (EC 3.6.1.5, 3.6.3.6), encoded by YALI0B22066g. PMID 10409709. Reaction included due to orthology and bidirectional BLAST with S. cerevisiae gene, added by getModelFromHomology, manual curated grRules
- farnesyl diphosphate + ferroheme b + H2O -> diphosphate + heme o in the mitochondrion. Heme O synthase (EC 2.5.1.-), encoded by YALI0F23727g. PMID 11788607. Reaction included due to orthology and bidirectional BLAST with S. cerevisiae gene, added by getModelFromHomology
- diphosphate + H2O -> H+ + 2 phosphate in the cytoplasm. inorganic diphosphatase (EC 3.6.1.1), encoded by YALI0C11803g or YALI0F13541g. PMID 8224193.
- diphosphate + H2O -> H+ + 2 phosphate in the mitochondrion. inorganic diphosphatase (EC 3.6.1.1), encoded by YALI0C11803g or YALI0F13541g. PMID 1648084. Reaction included due to bidirectional BLAST with S. cerevisiae gene, added by getModelFromHomology
- succinate + ubiquinone-6 <-> fumarate + ubiquinol-6 in the mitochondrion. succinate dehydrogenase (ubiquinone-6) (EC 1.3.5.1), encoded by YALI0A14784g and YALI0D11374g and YALI0E29667g and YALI0D23397g. PMID 9929002. Reaction included due to orthology and bidirectional BLAST with S. cerevisiae gene, added by getModelFromHomology, manual curated grRules
- ATP [cytoplasm] + H+ [cytoplasm] + H2O [cytoplasm] -> ADP [cytoplasm] + 2 H+ [Golgi] + phosphate [cytoplasm]. V-ATPase, Golgi (EC 3.1.-.-, 3.6.3.14), encoded by YALI0E27346g and YALI0A09900g and YALI0F24475g and YALI0D00583g and YALI0E16192g and YALI0F09405g and YALI0E11355g and YALI0A11143g and YALI0F16181g and YALI0E09933g and YALI0F15631g and YALI0E31471g and YALI0E08617g. PMID 11278748, 11836511.
- ATP [cytoplasm] + H+ [cytoplasm] + H2O [cytoplasm] -> ADP [cytoplasm] + 2 H+ [vacuole] + phosphate [cytoplasm]. V-ATPase, vacuole (EC 3.1.-.-, 3.6.3.14), encoded by YALI0E27346g and YALI0A09900g and YALI0F24475g and YALI0D00583g and YALI0E16192g and YALI0F09405g and YALI0E11355g and YALI0A11143g and YALI0F16181g and YALI0E09933g and YALI0F15631g and YALI0E31471g and YALI0E08617g. PMID 11278748, 11836511.
- 5 H+ [mitochondrion] + NADH [mitochondrion] + ubiquinone-6 [mitochondrion] -> 4 H+ [cytoplasm] + NAD [mitochondrion] + ubiquinol-6 [mitochondrion]. NADH dehydrogenase (complex I) (EC 1.6.5.3), no gene assigned. Manual curation from iYali4
- acetyl-CoA + ACP1 <-> acetyl-ACP + coenzyme A in the mitochondrion. acetyl-CoA ACP transacylase, encoded by (YALI0F30679g and YALI0A19096g and YALI0C19624g and YALI0D14850g) or (YALI0D24629g and YALI0F29975g and YALI0E18590g). PMID 15387819. Reaction curated in iYali4.0
- acetyl-ACP + carboxyacetyl-ACP + H+ -> carbon dioxide + ACP1 + acetoacetyl-ACP in the mitochondrion. B-ketoacyl-ACP synthase (acetoacetyl-ACP) (EC 2.3.1.41), encoded by (YALI0F30679g and YALI0D14850g) or (YALI0F30679g and YALI0D24629g). PMID 8412701. Reaction included due to orthology and bidirectional BLAST with S. cerevisiae gene, added by getModelFromHomology, manual curated grRules
- ACP1 + malonyl-CoA <-> carboxyacetyl-ACP + coenzyme A in the mitochondrion. malonyl-CoA-ACP transacylase (EC 2.3.1.39), encoded by (YALI0F30679g and YALI0A19096g and YALI0C19624g and YALI0D14850g) or (YALI0D24629g and YALI0F29975g and YALI0E18590g). PMID 15387819. Reaction curated in iYali4.0
- carboxyacetyl-ACP + H+ + butanoyl-ACP -> carbon dioxide + ACP1 + 3-oxo-hexanoyl-ACP in the mitochondrion. B-ketoacyl-ACP synthase (3-oxo-hexanoyl-ACP) (EC 2.3.1.41), encoded by (YALI0F30679g and YALI0D14850g) or (YALI0F30679g and YALI0D24629g). PMID 8412701. Reaction included due to orthology and bidirectional BLAST with S. cerevisiae gene, added by getModelFromHomology, manual curated grRules
- carboxyacetyl-ACP + H+ + hexanoyl-ACP -> carbon dioxide + ACP1 + 3-oxo-octanoyl-ACP in the mitochondrion. B-ketoacyl-ACP synthase (3-oxo-octanoyl-ACP) (EC 2.3.1.41), encoded by (YALI0F30679g and YALI0D14850g) or (YALI0F30679g and YALI0D24629g). PMID 8412701. Reaction included due to orthology and bidirectional BLAST with S. cerevisiae gene, added by getModelFromHomology, manual curated grRules
- ferrocytochrome c [mitochondrion] + 1.266 H+ [mitochondrion] + 0.25 oxygen [mitochondrion] -> ferricytochrome c [mitochondrion] + 0.633 H+ [cytoplasm] + 0.5 H2O [mitochondrion]. ferrocytochrome-c:oxygen oxidoreductase (EC 1.9.3.1), encoded by YALI0D18568g and NP_075438 and NP_075434 and YALI0F04114g and YALI0E19723g and YALI0F03201g and YALI0E10144g and YALI0E16709g and YALI0F04103g and YALI0E12628g and YALI0D09273g and YALI0F03567g. PMID 21964735. Reaction included due to orthology and bidirectional BLAST with S. cerevisiae gene, added by getModelFromHomology, manual curated grRules
- 2 ferricytochrome c [mitochondrion] + 1.266 H+ [mitochondrion] + ubiquinol-6 [mitochondrion] -> 2 ferrocytochrome c [mitochondrion] + 2.532 H+ [cytoplasm] + ubiquinone-6 [mitochondrion]. ubiquinol:ferricytochrome c reductase (EC 1.10.2.2), encoded by NP_075443 and YALI0A14806g and YALI0E34037g and YALI0A02915g and YALI0F24673g and YALI0B01540g and YALI0C12210g and YALI0F01771g and YALI0A17468g and YALI0F08613g and YALI0D09273g. Reaction included due to orthology and bidirectional BLAST with S. cerevisiae gene, added by getModelFromHomology, manual curated grRules